# Cardiolipin Biosynthesis CL(15:0/i-18:0/22:0/22:0) (SMP0205355)

Organism: Homo sapiens
Category: Metabolite Pathway / Metabolic

## Description
Cardiolipin (CL) is an important component of the inner mitochondrial membrane where it constitutes about 20% of the total lipid composition. It is essential for the optimal function of numerous enzymes that are involved in mitochondrial energy metabolism (Wikipedia). Cardiolipin biosynthesis occurs mainly in the mitochondria, but there also exists an alternative synthesis route for CDP-diacylglycerol that takes place in the endoplasmic reticulum. This second route may supplement this pathway. All membrane-localized enzymes are coloured dark green in the image. First, dihydroxyacetone phosphate (or glycerone phosphate) from glycolysis is used by the cytosolic enzyme glycerol-3-phosphate dehydrogenase [NAD(+)] to synthesize sn-glycerol 3-phosphate. Second, the mitochondrial outer membrane enzyme glycerol-3-phosphate acyltransferase esterifies an acyl-group to the sn-1 position of sn-glycerol 3-phosphate to form 1-acyl-sn-glycerol 3-phosphate (lysophosphatidic acid or LPA). Third, the enzyme 1-acyl-sn-glycerol-3-phosphate acyltransferase converts LPA into phosphatidic acid (PA or 1,2-diacyl-sn-glycerol 3-phosphate) by esterifying an acyl-group to the sn-2 position of the glycerol backbone. PA is then transferred to the inner mitochondrial membrane to continue cardiolipin synthesis. Fourth, magnesium-dependent phosphatidate cytidylyltransferase catalyzes the conversion of PA into CDP-diacylglycerol. Fifth, CDP-diacylglycerol--glycerol-3-phosphate 3-phosphatidyltransferase synthesizes phosphatidylglycerophosphate (PGP). Sixth, phosphatidylglycerophosphatase and protein-tyrosine phosphatase dephosphorylates PGP to form phosphatidylglycerol (PG). Last, cardiolipin synthase catalyzes the synthesis of cardiolipin by transferring a phosphatidyl group from a second CDP-diacylglycerol to PG. It requires a divalent metal cation cofactor.

## Proteins
Glycerol-3-phosphate dehydrogenase [NAD(+)], cytoplasmic (GPD1, P21695); 1-Acyl-sn-glycerol-3-phosphate acyltransferase epsilon (AGPAT5, Q9NUQ2); Phosphatidate cytidylyltransferase 2 (CDS2, O95674); CDP-diacylglycerol--glycerol-3-phosphate 3-phosphatidyltransferase, mitochondrial (PGS1, Q32NB8); Phosphatidylglycerophosphatase and protein-tyrosine phosphatase 1 (PTPMT1, Q8WUK0); Cardiolipin synthase (CRLS1, Q9UJA2); Glycerol-3-phosphate acyltransferase

## Genes in the diagram
GPAM

## Metabolites
CDP-DG(22:0/22:0); Coenzyme A; Cytidine monophosphate; Cytidine triphosphate; Dihydroxyacetone phosphate; Glycerol 3-phosphate; Hydrogen Ion; Isooctadecanoyl-CoA; LysoPA(15:0/0:0); NAD; NADH; Pentadecanoyl-CoA; PG(16:0/16:0); Phosphate; Pyrophosphate; Water

## Reactions among these elements
1. Dihydroxyacetone phosphate + NADH => Glycerol 3-phosphate + NAD; catalyst: Glycerol-3-phosphate dehydrogenase [NAD(+)], cytoplasmic (GPD1)
2. Pentadecanoyl-CoA + Glycerol 3-phosphate => Coenzyme A + LysoPA(15:0/0:0); catalyst: Glycerol-3-phosphate acyltransferase (GPAM), glycerol-3-phosphate acyltransferase

## References
PMID 16678169, PMID 21173190, PMID 22409430, PMID 18238778, PMID 24549054, PMID 7772607, PMID 14702039, PMID 17974005